A KEGG organism pathway
Organism: Pectobacterium peruviense (Prokaryotes > Bacteria > Enterobacteria > Pectobacterium) (part 2 of 9)
Genes are placed on KEGG's reference pathway by orthology. The organism may not use every step.

Reaction sequence 5
11) 1-(5'-Phosphoribosyl)-5-formamido-4-imidazolecarboxamide <=> IMP. IMP + H2O <=> 1-(5'-Phosphoribosyl)-5-formamido-4-imidazolecarboxamide (R01127, EC 3.5.4.10). Catalysed by phosphoribosylaminoimidazolecarboxamide formyltransferase / IMP cyclohydrolase: purH.

Reaction sequence 6
1) beta-D-Glucose 6-phosphate <=> D-Glucono-1,5-lactone 6-phosphate. beta-D-Glucose 6-phosphate + NADP+ <=> D-Glucono-1,5-lactone 6-phosphate + NADPH + H+ (R02736, EC 1.1.1.363, 1.1.1.49). Catalysed by glucose-6-phosphate 1-dehydrogenase: zwf (DUT67_11935). Alternatively: beta-D-Glucose 6-phosphate + NAD+ <=> D-Glucono-1,5-lactone 6-phosphate + NADH + H+ (R10907, EC 1.1.1.363). Catalysed by glucose-6-phosphate 1-dehydrogenase: zwf.
2) D-Glucono-1,5-lactone 6-phosphate <=> 6-Phospho-D-gluconate. D-Glucono-1,5-lactone 6-phosphate + H2O <=> 6-Phospho-D-gluconate (R02035, EC 3.1.1.31). Catalysed by 6-phosphogluconolactonase: DUT67_04720, pgl (DUT67_15160).
3) 6-Phospho-D-gluconate <=> D-Ribulose 5-phosphate. 6-Phospho-D-gluconate + NADP+ <=> D-Ribulose 5-phosphate + CO2 + NADPH + H+ (R01528, EC 1.1.1.44). Catalysed by 6-phosphogluconate dehydrogenase: gndA (DUT67_14990). Alternatively: 6-Phospho-D-gluconate + NAD+ <=> D-Ribulose 5-phosphate + CO2 + NADH + H+ (R10221, EC 1.1.1.343). Catalysed by 6-phosphogluconate dehydrogenase: gndA.
4) D-Ribulose 5-phosphate <=> D-Xylulose 5-phosphate (R01529, EC 5.1.3.1). Catalysed by ribulose-phosphate 3-epimerase: rpe (DUT67_01995).
5) From the product of step 3: D-Ribulose 5-phosphate <=> D-Ribose 5-phosphate. D-Ribose 5-phosphate <=> D-Ribulose 5-phosphate (R01056, EC 5.3.1.6). Catalysed by ribose 5-phosphate isomerase A: rpiA (DUT67_02950); ribose 5-phosphate isomerase B: rpiB (DUT67_18015).
6) D-Ribose 5-phosphate + D-Xylulose 5-phosphate <=> Sedoheptulose 7-phosphate + D-Glyceraldehyde 3-phosphate. Sedoheptulose 7-phosphate + D-Glyceraldehyde 3-phosphate <=> D-Ribose 5-phosphate + D-Xylulose 5-phosphate (R01641, EC 2.2.1.1). Catalysed by transketolase: tkt (DUT67_02910), DUT67_09275, DUT67_09280, tkt (DUT67_18025).
7) Sedoheptulose 7-phosphate + D-Glyceraldehyde 3-phosphate <=> D-Erythrose 4-phosphate + D-Fructose 6-phosphate (R08575, EC 2.2.1.2). Catalysed by transaldolase: tal (DUT67_03045), tal (DUT67_18020).
8) D-Erythrose 4-phosphate + D-Xylulose 5-phosphate <=> D-Fructose 6-phosphate + D-Glyceraldehyde 3-phosphate. D-Fructose 6-phosphate + D-Glyceraldehyde 3-phosphate <=> D-Erythrose 4-phosphate + D-Xylulose 5-phosphate (R01067, EC 2.2.1.1). Catalysed by transketolase: tkt, DUT67_09275, DUT67_09280.
9) D-Fructose 6-phosphate <=> alpha-D-Glucose 6-phosphate. alpha-D-Glucose 6-phosphate <=> D-Fructose 6-phosphate (R13199, EC 5.3.1.9). Catalysed by glucose-6-phosphate isomerase: pgi (DUT67_02570).
10) alpha-D-Glucose 6-phosphate <=> beta-D-Glucose 6-phosphate (R02739, EC 5.1.3.15, 5.3.1.9). Catalysed by glucose-6-phosphate 1-epimerase: DUT67_11265; glucose-6-phosphate isomerase: pgi.

Reaction sequence 7
1) Pyruvate <=> (S)-2-Acetolactate. (S)-2-Acetolactate + CO2 <=> 2 Pyruvate (R00226, EC 2.2.1.6). Catalysed by acetolactate synthase I/II/III large subunit: ilvG (DUT67_01245), ilvB (DUT67_03245), ilvI (DUT67_03345), alsS (DUT67_18655); acetolactate synthase I/III small subunit: ilvN (DUT67_03240), ilvN (DUT67_03350); acetolactate synthase II small subunit: ilvM (DUT67_01250).
2) (S)-2-Acetolactate <=> 3-Hydroxy-3-methyl-2-oxobutanoic acid (R05071, EC 1.1.1.86). Catalysed by ketol-acid reductoisomerase: ilvC (DUT67_01305).
3) 3-Hydroxy-3-methyl-2-oxobutanoic acid => (R)-2,3-Dihydroxy-3-methylbutanoate. (R)-2,3-Dihydroxy-3-methylbutanoate + NADP+ <=> 3-Hydroxy-3-methyl-2-oxobutanoic acid + NADPH + H+ (R04440, EC 1.1.1.86). Catalysed by ketol-acid reductoisomerase: ilvC.
Alternative to steps 2-3: (S)-2-Acetolactate => (R)-2,3-Dihydroxy-3-methylbutanoate. (R)-2,3-Dihydroxy-3-methylbutanoate + NADP+ <=> (S)-2-Acetolactate + NADPH + H+ (R04439, EC 1.1.1.86). Catalysed by ketol-acid reductoisomerase: ilvC.
4) (R)-2,3-Dihydroxy-3-methylbutanoate <=> 3-Methyl-2-oxobutanoic acid. (R)-2,3-Dihydroxy-3-methylbutanoate <=> 3-Methyl-2-oxobutanoic acid + H2O (R04441, EC 4.2.1.9). Catalysed by dihydroxy-acid dehydratase: ilvD (DUT67_01260).
5) 3-Methyl-2-oxobutanoic acid <=> L-Valine. L-Valine + 2-Oxoglutarate <=> 3-Methyl-2-oxobutanoic acid + L-Glutamate (R01214, EC 2.6.1.42). Catalysed by branched-chain amino acid aminotransferase: DUT67_01255.
6) New starting compound: 2-Oxobutanoate <=> (S)-2-Aceto-2-hydroxybutanoate. Pyruvate + 2-Oxobutanoate <=> (S)-2-Aceto-2-hydroxybutanoate + CO2 (R08648, EC 2.2.1.6). Catalysed by acetolactate synthase I/II/III large subunit: ilvG, ilvB, ilvI, alsS; acetolactate synthase I/III small subunit: ilvN; acetolactate synthase II small subunit: ilvM.
7) (S)-2-Aceto-2-hydroxybutanoate <=> (R)-3-Hydroxy-3-methyl-2-oxopentanoate (R05069, EC 1.1.1.86). Catalysed by ketol-acid reductoisomerase: ilvC.
8) (R)-3-Hydroxy-3-methyl-2-oxopentanoate => (R)-2,3-Dihydroxy-3-methylpentanoate. (R)-2,3-Dihydroxy-3-methylpentanoate + NADP+ <=> (R)-3-Hydroxy-3-methyl-2-oxopentanoate + NADPH + H+ (R05068, EC 1.1.1.86). Catalysed by ketol-acid reductoisomerase: ilvC.
9) (R)-2,3-Dihydroxy-3-methylpentanoate <=> (S)-3-Methyl-2-oxopentanoic acid. (R)-2,3-Dihydroxy-3-methylpentanoate <=> (S)-3-Methyl-2-oxopentanoic acid + H2O (R05070, EC 4.2.1.9). Catalysed by dihydroxy-acid dehydratase: ilvD.
10) (S)-3-Methyl-2-oxopentanoic acid <=> L-Isoleucine. L-Isoleucine + 2-Oxoglutarate <=> (S)-3-Methyl-2-oxopentanoic acid + L-Glutamate (R02199, EC 2.6.1.42). Catalysed by branched-chain amino acid aminotransferase: DUT67_01255.

Reaction sequence 8 (genes listed for only part of it)
1) L-Methionine <=> S-Adenosyl-L-methionine. Orthophosphate + Diphosphate + S-Adenosyl-L-methionine <=> ATP + L-Methionine + H2O (R00177, EC 2.5.1.6). Catalysed by S-adenosylmethionine synthetase: metK (DUT67_02890).
2) S-Adenosyl-L-methionine <=> S-Adenosylmethioninamine. S-Adenosyl-L-methionine + H+ <=> S-Adenosylmethioninamine + CO2 (R00178, EC 4.1.1.50). Catalysed by S-adenosylmethionine decarboxylase: speD (DUT67_05755).
3) S-Adenosylmethioninamine <=> 5'-Methylthioadenosine. S-Adenosylmethioninamine + Putrescine <=> 5'-Methylthioadenosine + Spermidine (R01920, EC 2.5.1.16). Catalysed by spermidine synthase: speE (DUT67_05760).
4) 5'-Methylthioadenosine <=> 5-Methylthio-D-ribose. 5'-Methylthioadenosine + H2O <=> Adenine + 5-Methylthio-D-ribose (R01401, EC 3.2.2.9). Catalysed by adenosylhomocysteine nucleosidase: mtnN (DUT67_05910).
5) 5-Methylthio-D-ribose <=> S-Methyl-5-thio-D-ribose 1-phosphate. ATP + 5-Methylthio-D-ribose <=> ADP + S-Methyl-5-thio-D-ribose 1-phosphate (R04143, EC 2.7.1.100). Catalysed by 5-methylthioribose kinase: mtnK (DUT67_04840).
Alternative to steps 4-5: 5'-Methylthioadenosine <=> S-Methyl-5-thio-D-ribose 1-phosphate. 5'-Methylthioadenosine + Orthophosphate <=> Adenine + S-Methyl-5-thio-D-ribose 1-phosphate (R01402, EC 2.4.2.28). Catalysed by purine-nucleoside/S-methyl-5'-thioadenosine phosphorylase / adenosine deaminase: yfiH (DUT67_05665).
6) S-Methyl-5-thio-D-ribose 1-phosphate <=> S-Methyl-5-thio-D-ribulose 1-phosphate (R04420, EC 5.3.1.23). Catalysed by methylthioribose-1-phosphate isomerase: mtnA (DUT67_04835).
7) S-Methyl-5-thio-D-ribulose 1-phosphate <=> 2,3-Diketo-5-methylthiopentyl-1-phosphate. S-Methyl-5-thio-D-ribulose 1-phosphate <=> 2,3-Diketo-5-methylthiopentyl-1-phosphate + H2O (R07392, EC 4.2.1.109). Catalysed by methylthioribulose-1-phosphate dehydratase: DUT67_04820.
8) 2,3-Diketo-5-methylthiopentyl-1-phosphate <=> 2-Hydroxy-3-keto-5-methylthiopentenyl-1-phosphate. Reaction R07393. No gene is listed for this step.
9) 2-Hydroxy-3-keto-5-methylthiopentenyl-1-phosphate <=> 1,2-Dihydroxy-5-(methylthio)pent-1-en-3-one. Reaction R07394. No gene is listed for this step.
Alternative to steps 8-9: 2,3-Diketo-5-methylthiopentyl-1-phosphate <=> 1,2-Dihydroxy-5-(methylthio)pent-1-en-3-one. 2,3-Diketo-5-methylthiopentyl-1-phosphate + H2O <=> 1,2-Dihydroxy-5-(methylthio)pent-1-en-3-one + Orthophosphate (R07395, EC 3.1.3.77). Catalysed by enolase-phosphatase E1: mtnC (DUT67_04825).
10) 1,2-Dihydroxy-5-(methylthio)pent-1-en-3-one <=> 4-Methylthio-2-oxobutanoic acid. 1,2-Dihydroxy-5-(methylthio)pent-1-en-3-one + Oxygen <=> 4-Methylthio-2-oxobutanoic acid + Formate (R07364, EC 1.13.11.54). Catalysed by 1,2-dihydroxy-3-keto-5-methylthiopentene dioxygenase: DUT67_04830, DUT67_07585.
11) 4-Methylthio-2-oxobutanoic acid <=> L-Methionine. 4-Methylthio-2-oxobutanoic acid + L-Glutamate <=> L-Methionine + 2-Oxoglutarate (R07396, EC 2.6.1.57). Catalysed by aromatic-amino-acid transaminase: DUT67_03895.

Reaction sequence 9
1) L-Glutamate <=> L-Glutamyl-tRNA(Glu). tRNA(Glu) + L-Glutamate + ATP <=> L-Glutamyl-tRNA(Glu) + Diphosphate + AMP (R05578, EC 6.1.1.17). Catalysed by glutamyl-tRNA synthetase: gltX (DUT67_05995).
2) L-Glutamyl-tRNA(Glu) <=> (S)-4-Amino-5-oxopentanoate. L-Glutamyl-tRNA(Glu) + NADPH + H+ <=> (S)-4-Amino-5-oxopentanoate + tRNA(Glu) + NADP+ (R04109, EC 1.2.1.70). Catalysed by glutamyl-tRNA reductase: hemA (DUT67_10525).
3) (S)-4-Amino-5-oxopentanoate <=> 5-Aminolevulinate. 5-Aminolevulinate <=> (S)-4-Amino-5-oxopentanoate (R02272, EC 5.4.3.8). Catalysed by glutamate-1-semialdehyde 2,1-aminomutase: hemL (DUT67_05890).
4) 5-Aminolevulinate <=> Porphobilinogen. 2 5-Aminolevulinate <=> Porphobilinogen + 2 H2O (R00036, EC 4.2.1.24). Catalysed by porphobilinogen synthase: hemB (DUT67_21010).
5) Porphobilinogen <=> Hydroxymethylbilane. 4 Porphobilinogen + H2O <=> Hydroxymethylbilane + 4 Ammonia (R00084, EC 2.5.1.61). Catalysed by hydroxymethylbilane synthase: hemC (DUT67_01525).
6) Hydroxymethylbilane <=> Uroporphyrinogen III. Hydroxymethylbilane <=> Uroporphyrinogen III + H2O (R03165, EC 4.2.1.75). Catalysed by uroporphyrinogen-III synthase: hemD (DUT67_01520).
7) Uroporphyrinogen III <=> Coproporphyrinogen III. Uroporphyrinogen III <=> Coproporphyrinogen III + 4 CO2 (R03197, EC 4.1.1.37). Catalysed by uroporphyrinogen decarboxylase: hemE (DUT67_20795).
8) Coproporphyrinogen III <=> Protoporphyrinogen IX. Coproporphyrinogen III + Oxygen <=> Protoporphyrinogen IX + 2 CO2 + 2 H2O (R03220, EC 1.3.3.3). Catalysed by coproporphyrinogen III oxidase: hemF (DUT67_17965). Alternatively: Coproporphyrinogen III + 2 S-Adenosyl-L-methionine <=> Protoporphyrinogen IX + 2 CO2 + 2 L-Methionine + 2 5'-Deoxyadenosine (R06895, EC 1.3.98.3). Catalysed by oxygen-independent coproporphyrinogen III oxidase: hemN (DUT67_21875).
9) Protoporphyrinogen IX <=> Protoporphyrin. Protoporphyrinogen IX + 3 Quinone <=> Protoporphyrin + 3 Hydroquinone (R09489, EC 1.3.5.3). Catalysed by menaquinone-dependent protoporphyrinogen oxidase: hemG (DUT67_20965).
10) Protoporphyrin <=> Heme. Protoporphyrin + Fe2+ <=> Heme + 2 H+ (R00310, EC 4.98.1.1). Catalysed by protoporphyrin/coproporphyrin ferrochelatase: hemH (DUT67_16355).

Reaction sequence 10
1) 5-Phospho-alpha-D-ribose 1-diphosphate <=> 1-(5-Phospho-D-ribosyl)-ATP. 1-(5-Phospho-D-ribosyl)-ATP + Diphosphate <=> ATP + 5-Phospho-alpha-D-ribose 1-diphosphate (R01071, EC 2.4.2.17). Catalysed by ATP phosphoribosyltransferase: hisG (DUT67_12385).
2) 1-(5-Phospho-D-ribosyl)-ATP <=> Phosphoribosyl-AMP. 1-(5-Phospho-D-ribosyl)-ATP + H2O <=> Phosphoribosyl-AMP + Diphosphate (R04035, EC 3.6.1.31). Catalysed by phosphoribosyl-AMP cyclohydrolase / phosphoribosyl-ATP pyrophosphohydrolase: hisIE (DUT67_12420).
3) Phosphoribosyl-AMP <=> 5-(5-Phospho-D-ribosylaminoformimino)-1-(5-phosphoribosyl)-imidazole-4-carboxamide. Phosphoribosyl-AMP + H2O <=> 5-(5-Phospho-D-ribosylaminoformimino)-1-(5-phosphoribosyl)-imidazole-4-carboxamide (R04037, EC 3.5.4.19). Catalysed by phosphoribosyl-AMP cyclohydrolase / phosphoribosyl-ATP pyrophosphohydrolase: hisIE.
4) 5-(5-Phospho-D-ribosylaminoformimino)-1-(5-phosphoribosyl)-imidazole-4-carboxamide <=> N-(5'-Phospho-D-1'-ribulosylformimino)-5-amino-1-(5''-phospho-D-ribosyl)-4-imidazolecarboxamide (R04640, EC 5.3.1.16). Catalysed by phosphoribosylformimino-5-aminoimidazole carboxamide ribotide isomerase: hisA (DUT67_12410).
5) N-(5'-Phospho-D-1'-ribulosylformimino)-5-amino-1-(5''-phospho-D-ribosyl)-4-imidazolecarboxamide <=> D-erythro-1-(Imidazol-4-yl)glycerol 3-phosphate. N-(5'-Phospho-D-1'-ribulosylformimino)-5-amino-1-(5''-phospho-D-ribosyl)-4-imidazolecarboxamide + L-Glutamine <=> D-erythro-1-(Imidazol-4-yl)glycerol 3-phosphate + 1-(5'-Phosphoribosyl)-5-amino-4-imidazolecarboxamide + L-Glutamate (R04558, EC 4.3.2.10). Catalysed by imidazole glycerol-phosphate synthase subunit HisF: hisF (DUT67_12415); imidazole glycerol-phosphate synthase subunit HisH: hisH (DUT67_12405).
6) D-erythro-1-(Imidazol-4-yl)glycerol 3-phosphate <=> 3-(Imidazol-4-yl)-2-oxopropyl phosphate. D-erythro-1-(Imidazol-4-yl)glycerol 3-phosphate <=> 3-(Imidazol-4-yl)-2-oxopropyl phosphate + H2O (R03457, EC 4.2.1.19). Catalysed by imidazoleglycerol-phosphate dehydratase / histidinol-phosphatase: hisB (DUT67_12400).
7) 3-(Imidazol-4-yl)-2-oxopropyl phosphate <=> L-Histidinol phosphate. L-Histidinol phosphate + 2-Oxoglutarate <=> 3-(Imidazol-4-yl)-2-oxopropyl phosphate + L-Glutamate (R03243, EC 2.6.1.9). Catalysed by histidinol-phosphate aminotransferase: DUT67_10805, hisC (DUT67_12395).
8) L-Histidinol phosphate <=> L-Histidinol. L-Histidinol phosphate + H2O <=> L-Histidinol + Orthophosphate (R03013, EC 3.1.3.15). Catalysed by imidazoleglycerol-phosphate dehydratase / histidinol-phosphatase: hisB; histidinol-phosphatase (PHP family): DUT67_13735; histidinol-phosphatase: hisN (DUT67_10420).
9) L-Histidinol <=> L-Histidinal. L-Histidinol + NAD+ <=> L-Histidinal + NADH + H+ (R03012, EC 1.1.1.23). Catalysed by histidinol dehydrogenase: hisD (DUT67_12390).
10) L-Histidinal <=> L-Histidine. L-Histidinal + H2O + NAD+ <=> L-Histidine + NADH + H+ (R01163, EC 1.1.1.23). Catalysed by histidinol dehydrogenase: hisD.

Reaction sequence 11
1) UDP-N-acetyl-alpha-D-glucosamine <=> UDP-3-O-(3-hydroxytetradecanoyl)-N-acetylglucosamine. (3R)-3-Hydroxytetradecanoyl-[acyl-carrier protein] + UDP-N-acetyl-alpha-D-glucosamine <=> Acyl-carrier protein + UDP-3-O-(3-hydroxytetradecanoyl)-N-acetylglucosamine (R04567, EC 2.3.1.129). Catalysed by UDP-N-acetylglucosamine acyltransferase: lpxA (DUT67_17000).
2) UDP-3-O-(3-hydroxytetradecanoyl)-N-acetylglucosamine <=> UDP-3-O-(3-hydroxytetradecanoyl)-D-glucosamine. UDP-3-O-(3-hydroxytetradecanoyl)-N-acetylglucosamine + H2O <=> UDP-3-O-(3-hydroxytetradecanoyl)-D-glucosamine + Acetate (R04587, EC 3.5.1.108). Catalysed by UDP-3-O-[3-hydroxymyristoyl] N-acetylglucosamine deacetylase: lpxC (DUT67_03440).
3) UDP-3-O-(3-hydroxytetradecanoyl)-D-glucosamine <=> UDP-2,3-bis(3-hydroxytetradecanoyl)glucosamine. UDP-3-O-(3-hydroxytetradecanoyl)-D-glucosamine + (3R)-3-Hydroxytetradecanoyl-[acyl-carrier protein] <=> UDP-2,3-bis(3-hydroxytetradecanoyl)glucosamine + Acyl-carrier protein (R04550, EC 2.3.1.191). Catalysed by UDP-3-O-[3-hydroxymyristoyl] glucosamine N-acyltransferase: lpxD (DUT67_17010).
4) UDP-2,3-bis(3-hydroxytetradecanoyl)glucosamine <=> Lipid X. UDP-2,3-bis(3-hydroxytetradecanoyl)glucosamine + H2O <=> UMP + Lipid X (R04549, EC 3.6.1.54). Catalysed by UDP-2,3-diacylglucosamine hydrolase: lpxH (DUT67_06755).
5) UDP-2,3-bis(3-hydroxytetradecanoyl)glucosamine + Lipid X <=> Lipid A disaccharide. UDP-2,3-bis(3-hydroxytetradecanoyl)glucosamine + Lipid X <=> UDP + Lipid A disaccharide (R04606, EC 2.4.1.182). Catalysed by lipid-A-disaccharide synthase: lpxB (DUT67_16995).
6) Lipid A disaccharide <=> 2,3,2'3'-Tetrakis(3-hydroxytetradecanoyl)-D-glucosaminyl-1,6-beta-D-glucosamine 1,4'-bisphosphate. ATP + Lipid A disaccharide <=> ADP + 2,3,2'3'-Tetrakis(3-hydroxytetradecanoyl)-D-glucosaminyl-1,6-beta-D-glucosamine 1,4'-bisphosphate (R04657, EC 2.7.1.130). Catalysed by tetraacyldisaccharide 4'-kinase: lpxK (DUT67_12255).
7) 2,3,2'3'-Tetrakis(3-hydroxytetradecanoyl)-D-glucosaminyl-1,6-beta-D-glucosamine 1,4'-bisphosphate <=> 3-Deoxy-D-manno-octulosonyl-lipid IV(A). 2,3,2'3'-Tetrakis(3-hydroxytetradecanoyl)-D-glucosaminyl-1,6-beta-D-glucosamine 1,4'-bisphosphate + CMP-3-deoxy-D-manno-octulosonate <=> 3-Deoxy-D-manno-octulosonyl-lipid IV(A) + CMP (R04658, EC 2.4.99.12). Catalysed by 3-deoxy-D-manno-octulosonic-acid transferase: waaA (DUT67_21250).
8) 3-Deoxy-D-manno-octulosonyl-lipid IV(A) <=> KDO2-lipid IVA. 3-Deoxy-D-manno-octulosonyl-lipid IV(A) + CMP-3-deoxy-D-manno-octulosonate <=> KDO2-lipid IVA + CMP (R05074, EC 2.4.99.13). Catalysed by 3-deoxy-D-manno-octulosonic-acid transferase: waaA.
9) KDO2-lipid IVA <=> Lauroyl-KDO2-lipid IV(A). Dodecanoyl-[acyl-carrier protein] + KDO2-lipid IVA <=> Lauroyl-KDO2-lipid IV(A) + Acyl-carrier protein (R05146, EC 2.3.1.241). Catalysed by Kdo2-lipid IVA lauroyltransferase/acyltransferase: DUT67_08460.
10) Lauroyl-KDO2-lipid IV(A) <=> KDO2-lipid A. Tetradecanoyl-[acp] + Lauroyl-KDO2-lipid IV(A) <=> KDO2-lipid A + Acyl-carrier protein (R05075, EC 2.3.1.243). Catalysed by lauroyl-Kdo2-lipid IVA myristoyltransferase: lpxM (DUT67_11950).

Reaction sequence 12
1) alpha-D-Glucose <=> alpha-D-Glucose 6-phosphate. ATP + alpha-D-Glucose <=> ADP + alpha-D-Glucose 6-phosphate (R01786, EC 2.7.1.2). Catalysed by glucokinase: glk (DUT67_15175).
2) alpha-D-Glucose 6-phosphate <=> D-Fructose 6-phosphate. Reaction R13199 (pgi), as in step 9 of reaction sequence 6.
3) D-Fructose 6-phosphate <=> D-Fructose 1,6-bisphosphate. ATP + D-Fructose 6-phosphate <=> ADP + D-Fructose 1,6-bisphosphate (R00756, EC 2.7.1.11). Catalysed by 6-phosphofructokinase 1: pfkA (DUT67_00900), DUT67_11305.
4) D-Fructose 1,6-bisphosphate <=> Glycerone phosphate + D-Glyceraldehyde 3-phosphate (R01068, EC 4.1.2.13). Catalysed by fructose-bisphosphate aldolase, class II: fbaA (DUT67_02925), DUT67_20200, DUT67_20205.
5) Glycerone phosphate <=> D-Glyceraldehyde 3-phosphate. D-Glyceraldehyde 3-phosphate <=> Glycerone phosphate (R01015, EC 5.3.1.1). Catalysed by triosephosphate isomerase (TIM): tpiA (DUT67_00975), DUT67_18000.
6) D-Glyceraldehyde 3-phosphate <=> 3-Phospho-D-glyceroyl phosphate. D-Glyceraldehyde 3-phosphate + Orthophosphate + NAD+ <=> 3-Phospho-D-glyceroyl phosphate + NADH + H+ (R01061, EC 1.2.1.12). Catalysed by glyceraldehyde 3-phosphate dehydrogenase (phosphorylating): gapA (DUT67_11260).
7) 3-Phospho-D-glyceroyl phosphate <=> 3-Phospho-D-glycerate. ATP + 3-Phospho-D-glycerate <=> ADP + 3-Phospho-D-glyceroyl phosphate (R01512, EC 2.7.2.3). Catalysed by phosphoglycerate kinase: pgk (DUT67_02920).
8) 3-Phospho-D-glycerate <=> 2-Phospho-D-glycerate. 2-Phospho-D-glycerate <=> 3-Phospho-D-glycerate (R01518, EC 5.4.2.11). Catalysed by 2,3-bisphosphoglycerate-dependent phosphoglycerate mutase: gpmA (DUT67_15270); 2,3-bisphosphoglycerate-dependent phosphoglycerate mutase: gpmB (DUT67_02995).
9) 2-Phospho-D-glycerate <=> Phosphoenolpyruvate. 2-Phospho-D-glycerate <=> Phosphoenolpyruvate + H2O (R00658, EC 4.2.1.11). Catalysed by enolase 1/2/3: eno (DUT67_04385).
10) Phosphoenolpyruvate <=> Pyruvate. ATP + Pyruvate <=> ADP + Phosphoenolpyruvate (R00200, EC 2.7.1.40). Catalysed by pyruvate kinase: pykF (DUT67_08865), pyk (DUT67_11945).

Reaction sequence 13
1) L-Aspartate <=> 4-Phospho-L-aspartate. ATP + L-Aspartate <=> ADP + 4-Phospho-L-aspartate (R00480, EC 2.7.2.4). Catalysed by aspartate kinase: lysC (DUT67_02565); bifunctional aspartokinase / homoserine dehydrogenase 1: thrA (DUT67_03025); bifunctional aspartokinase / homoserine dehydrogenase 2: DUT67_01090.
2) 4-Phospho-L-aspartate <=> L-Aspartate 4-semialdehyde. L-Aspartate 4-semialdehyde + Orthophosphate + NADP+ <=> 4-Phospho-L-aspartate + NADPH + H+ (R02291, EC 1.2.1.11). Catalysed by aspartate-semialdehyde dehydrogenase: asd (DUT67_01690).
3) L-Aspartate 4-semialdehyde <=> (2S,4S)-4-Hydroxy-2,3,4,5-tetrahydrodipicolinate. L-Aspartate 4-semialdehyde + Pyruvate <=> (2S,4S)-4-Hydroxy-2,3,4,5-tetrahydrodipicolinate + H2O (R10147, EC 4.3.3.7). Catalysed by 4-hydroxy-tetrahydrodipicolinate synthase: DUT67_00075, DUT67_03695, dapA (DUT67_15930), DUT67_17200.
4) (2S,4S)-4-Hydroxy-2,3,4,5-tetrahydrodipicolinate <=> 2,3,4,5-Tetrahydrodipicolinate. 2,3,4,5-Tetrahydrodipicolinate + NAD+ + H2O <=> (2S,4S)-4-Hydroxy-2,3,4,5-tetrahydrodipicolinate + NADH + H+ (R04198, EC 1.17.1.8). Catalysed by 4-hydroxy-tetrahydrodipicolinate reductase: dapB (DUT67_03120). Alternatively: 2,3,4,5-Tetrahydrodipicolinate + NADP+ + H2O <=> (2S,4S)-4-Hydroxy-2,3,4,5-tetrahydrodipicolinate + NADPH + H+ (R04199, EC 1.17.1.8). Catalysed by 4-hydroxy-tetrahydrodipicolinate reductase: dapB.
5) 2,3,4,5-Tetrahydrodipicolinate <=> N-Succinyl-2-L-amino-6-oxoheptanedioate. Succinyl-CoA + 2,3,4,5-Tetrahydrodipicolinate + H2O <=> CoA + N-Succinyl-2-L-amino-6-oxoheptanedioate (R04365, EC 2.3.1.117). Catalysed by 2,3,4,5-tetrahydropyridine-2,6-dicarboxylate N-succinyltransferase: dapD (DUT67_17075).
6) N-Succinyl-2-L-amino-6-oxoheptanedioate <=> N-Succinyl-LL-2,6-diaminoheptanedioate. N-Succinyl-LL-2,6-diaminoheptanedioate + 2-Oxoglutarate <=> N-Succinyl-2-L-amino-6-oxoheptanedioate + L-Glutamate (R04475, EC 2.6.1.17). Catalysed by acetylornithine/N-succinyldiaminopimelate aminotransferase: DUT67_02115.
7) N-Succinyl-LL-2,6-diaminoheptanedioate <=> LL-2,6-Diaminoheptanedioate. N-Succinyl-LL-2,6-diaminoheptanedioate + H2O <=> Succinate + LL-2,6-Diaminoheptanedioate (R02734, EC 3.5.1.18). Catalysed by succinyl-diaminopimelate desuccinylase: dapE (DUT67_15780).
8) LL-2,6-Diaminoheptanedioate <=> meso-2,6-Diaminoheptanedioate (R02735, EC 5.1.1.7). Catalysed by diaminopimelate epimerase: dapF (DUT67_01550).
9) meso-2,6-Diaminoheptanedioate <=> L-Lysine. meso-2,6-Diaminoheptanedioate <=> L-Lysine + CO2 (R00451, EC 4.1.1.20). Catalysed by diaminopimelate decarboxylase: DUT67_01870, lysA (DUT67_03970).

Reaction sequence 14 (genes listed for only part of it)
1) L-Aspartate <=> 4-Phospho-L-aspartate. Reaction R00480 (lysC, thrA, DUT67_01090), as in step 1 of reaction sequence 13.
2) 4-Phospho-L-aspartate <=> L-Aspartate 4-semialdehyde. Reaction R02291 (asd), as in step 2 of reaction sequence 13.
3) L-Aspartate 4-semialdehyde <=> L-Homoserine. L-Homoserine + NAD+ <=> L-Aspartate 4-semialdehyde + NADH + H+ (R01773, EC 1.1.1.3). Catalysed by bifunctional aspartokinase / homoserine dehydrogenase 1: thrA; bifunctional aspartokinase / homoserine dehydrogenase 2: DUT67_01090. Alternatively: L-Homoserine + NADP+ <=> L-Aspartate 4-semialdehyde + NADPH + H+ (R01775, EC 1.1.1.3). Catalysed by bifunctional aspartokinase / homoserine dehydrogenase 1: thrA; bifunctional aspartokinase / homoserine dehydrogenase 2: DUT67_01090.
4) L-Homoserine <=> O-Succinyl-L-homoserine. Succinyl-CoA + L-Homoserine <=> CoA + O-Succinyl-L-homoserine (R01777, EC 2.3.1.46). Catalysed by homoserine O-acetyltransferase/O-succinyltransferase: DUT67_19925; homoserine O-succinyltransferase/O-acetyltransferase: metA (DUT67_02505).
5) O-Succinyl-L-homoserine <=> L-Cystathionine. O-Succinyl-L-homoserine + L-Cysteine <=> L-Cystathionine + Succinate (R03260, EC 2.5.1.48). Catalysed by cystathionine gamma-synthase: metB (DUT67_01085).
6) From the product of step 3: L-Homoserine <=> O-Phospho-L-homoserine. ATP + L-Homoserine <=> ADP + O-Phospho-L-homoserine (R01771, EC 2.7.1.39). Catalysed by homoserine kinase: thrB (DUT67_03030).
7) O-Phospho-L-homoserine <=> L-Cystathionine. Reaction R13363. No gene is listed for this step.
8) L-Cystathionine <=> L-Homocysteine. L-Cystathionine + H2O <=> L-Homocysteine + Ammonia + Pyruvate (R01286, EC 4.4.1.13). Catalysed by cysteine-S-conjugate beta-lyase: metC (DUT67_20115).
9) L-Homocysteine <=> L-Methionine. 5-Methyltetrahydrofolate + L-Homocysteine <=> Tetrahydrofolate + L-Methionine (R00946, EC 2.1.1.13). Catalysed by 5-methyltetrahydrofolate--homocysteine methyltransferase: metH (DUT67_02530). Alternatively: 5-Methyltetrahydropteroyltri-L-glutamate + L-Homocysteine <=> Tetrahydropteroyltri-L-glutamate + L-Methionine (R04405, EC 2.1.1.14). Catalysed by 5-methyltetrahydropteroyltriglutamate--homocysteine methyltransferase: DUT67_06905, metE (DUT67_21120).

Reaction sequence 15
1) Malonyl-[acyl-carrier protein] <=> Malonyl-[acp] methyl ester. S-Adenosyl-L-methionine + Malonyl-[acyl-carrier protein] <=> S-Adenosyl-L-homocysteine + Malonyl-[acp] methyl ester (R09543, EC 2.1.1.197). Catalysed by malonyl-CoA O-methyltransferase: bioC (DUT67_13435).
2) Malonyl-[acp] methyl ester <=> 3-Ketoglutaryl-[acp] methyl ester. Malonyl-[acp] methyl ester + Malonyl-[acyl-carrier protein] <=> 3-Ketoglutaryl-[acp] methyl ester + CO2 + Acyl-carrier protein (R10115, EC 2.3.1.179, 2.3.1.41). Catalysed by 3-oxoacyl-[acyl-carrier-protein] synthase I: fabB; 3-oxoacyl-[acyl-carrier-protein] synthase II: fabF.
3) 3-Ketoglutaryl-[acp] methyl ester <=> 3-Hydroxyglutaryl-[acp] methyl ester. 3-Ketoglutaryl-[acp] methyl ester + NADPH + H+ <=> 3-Hydroxyglutaryl-[acp] methyl ester + NADP+ (R10116, EC 1.1.1.100). Catalysed by 3-oxoacyl-[acyl-carrier protein] reductase: fabG, DUT67_16215.
4) 3-Hydroxyglutaryl-[acp] methyl ester <=> Enoylglutaryl-[acp] methyl ester. 3-Hydroxyglutaryl-[acp] methyl ester <=> Enoylglutaryl-[acp] methyl ester + H2O (R10117, EC 4.2.1.59). Catalysed by 3-hydroxyacyl-[acyl-carrier-protein] dehydratase: fabZ.
5) Enoylglutaryl-[acp] methyl ester <=> Glutaryl-[acp] methyl ester. Enoylglutaryl-[acp] methyl ester + NADPH + H+ <=> Glutaryl-[acp] methyl ester + NADP+ (R10118, EC 1.3.1.10). Catalysed by enoyl-[acyl-carrier protein] reductase I: fabI.
6) Glutaryl-[acp] methyl ester <=> 3-Ketopimeloyl-[acp] methyl ester. Glutaryl-[acp] methyl ester + Malonyl-[acyl-carrier protein] <=> 3-Ketopimeloyl-[acp] methyl ester + CO2 + Acyl-carrier protein (R10119, EC 2.3.1.179, 2.3.1.41). Catalysed by 3-oxoacyl-[acyl-carrier-protein] synthase I: fabB; 3-oxoacyl-[acyl-carrier-protein] synthase II: fabF.
7) 3-Ketopimeloyl-[acp] methyl ester <=> 3-Hydroxypimeloyl-[acp] methyl ester. 3-Ketopimeloyl-[acp] methyl ester + NADPH + H+ <=> 3-Hydroxypimeloyl-[acp] methyl ester + NADP+ (R10120, EC 1.1.1.100). Catalysed by 3-oxoacyl-[acyl-carrier protein] reductase: fabG, DUT67_16215.
8) 3-Hydroxypimeloyl-[acp] methyl ester <=> Enoylpimeloyl-[acp] methyl ester. 3-Hydroxypimeloyl-[acp] methyl ester <=> Enoylpimeloyl-[acp] methyl ester + H2O (R10121, EC 4.2.1.59). Catalysed by 3-hydroxyacyl-[acyl-carrier-protein] dehydratase: fabZ.
9) Enoylpimeloyl-[acp] methyl ester <=> Pimeloyl-[acyl-carrier protein] methyl ester. Enoylpimeloyl-[acp] methyl ester + NADPH + H+ <=> Pimeloyl-[acyl-carrier protein] methyl ester + NADP+ (R10122, EC 1.3.1.10). Catalysed by enoyl-[acyl-carrier protein] reductase I: fabI.
10) Pimeloyl-[acyl-carrier protein] methyl ester <=> Pimeloyl-[acyl-carrier protein]. Pimeloyl-[acyl-carrier protein] methyl ester + H2O <=> Pimeloyl-[acyl-carrier protein] + Methanol (R09725, EC 3.1.1.85). Catalysed by pimeloyl-[acyl-carrier protein] methyl ester esterase: bioH (DUT67_01770).

Reaction sequence 16
1) GTP <=> 2,5-Diamino-6-(5-phospho-D-ribosylamino)pyrimidin-4(3H)-one. GTP + 4 H2O <=> Formate + 2,5-Diamino-6-(5-phospho-D-ribosylamino)pyrimidin-4(3H)-one + 2 Orthophosphate (R00425, EC 3.5.4.25). Catalysed by GTP cyclohydrolase II: ribA (DUT67_09245).
2) 2,5-Diamino-6-(5-phospho-D-ribosylamino)pyrimidin-4(3H)-one <=> 5-Amino-6-(5'-phosphoribosylamino)uracil. 2,5-Diamino-6-(5-phospho-D-ribosylamino)pyrimidin-4(3H)-one + H2O <=> 5-Amino-6-(5'-phosphoribosylamino)uracil + Ammonia (R03459, EC 3.5.4.26). Catalysed by diaminohydroxyphosphoribosylaminopyrimidine deaminase / 5-amino-6-(5-phosphoribosylamino)uracil reductase: ribD (DUT67_16640).
3) 5-Amino-6-(5'-phosphoribosylamino)uracil <=> 5-Amino-6-(5'-phospho-D-ribitylamino)uracil. 5-Amino-6-(5'-phospho-D-ribitylamino)uracil + NADP+ <=> 5-Amino-6-(5'-phosphoribosylamino)uracil + NADPH + H+ (R03458, EC 1.1.1.193). Catalysed by diaminohydroxyphosphoribosylaminopyrimidine deaminase / 5-amino-6-(5-phosphoribosylamino)uracil reductase: ribD.
4) 5-Amino-6-(5'-phospho-D-ribitylamino)uracil <=> 5-Amino-6-(1-D-ribitylamino)uracil. 5-Amino-6-(5'-phospho-D-ribitylamino)uracil + H2O <=> 5-Amino-6-(1-D-ribitylamino)uracil + Orthophosphate (R07280, EC 3.1.3.104). Catalysed by FMN hydrolase / 5-amino-6-(5-phospho-D-ribitylamino)uracil phosphatase: yigB (DUT67_01565).

The pathway described above: Metabolic pathways - Pectobacterium peruviense
KEGG pathway ppeu01100
